ROS detoxification in Escherichia coli P0302308 11
Subsystem of AGORA2 Escherichia coli P0302308 11, a genome-scale metabolic model of Escherichia coli P0302308 11, version 2.01. It holds 3 reactions and 6 genes.

1. Superoxide Dismutase, EC 1.15.1.1
   2 proton + 2 superoxide → Hydrogen peroxide + O2  (cytosol)
   Genes: ECP030230811_RS21990 or ECP030230811_RS09880 or ECP030230811_RS09830

2. hydrogen peroxide reductase (thioredoxin), EC 1.11.1.7
   Hydrogen peroxide + Reduced thioredoxin → 2 Water + Oxidized thioredoxin  (cytosol)
   Genes: ECP030230811_RS21230

3. Hydrogen-Peroxide:Hydrogen-Peroxide Oxidoreductase Ec:1.11.1.6
   2 Hydrogen peroxide → 2 Water + O2  (cytosol)
   Genes: ECP030230811_RS10275 or ECP030230811_RS22195

Genes: ECP030230811_RS21990, ECP030230811_RS09880, ECP030230811_RS09830, ECP030230811_RS21230, ECP030230811_RS10275, ECP030230811_RS22195